One subsystem of Path2Models BMID000000141688, a genome-scale metabolic model of Mus musculus: 1 reaction and 1 gene.
The model assigns no subsystems; reactions are grouped by the KEGG pathway of their KEGG reaction, so a group may be only a fragment of its pathway. Arrows are two-way because the pipeline did not curate directions.

reaction | equation | compartment | EC | gene rule | PMID
farnesyl-diphosphate:farnesyl-diphosphate farnesyltransferase | 2 Farnesyl diphosphate <=> diphosphate(3-) + presqualene diphosphate | intracellular | 2.5.1.-, 2.5.1.103, 2.5.1.21, 2.5.1.96 | Fdft1 | -

Subsystem: Carotenoid biosynthesis